Pathway: Degradation of aromatic compounds - Thiomicrorhabdus xiamenensis
KEGG pathway txa01220
Organism: Thiomicrorhabdus xiamenensis (Prokaryotes > Bacteria > other Gammaproteobacteria > Thiomicrorhabdus)
Derived from the reference map by orthology, which does not show that the pathway is active here.
Class: Pathway map

Microorganisms are known to be capable of degrading diverse chemical substances including man-made chemicals in the environment that are mostly aromatic compounds. This diagram illustrates combination patterns of reaction modules for biodegradation of aromatic compounds, consisting of three main types of ring dihydroxylation modules, followed by meta- or ortho-cleavage modules, together with an optional preprocessing module for converting methyl group to carboxyl group on the aromatic ring.

Reactions:
- 4-Hydroxy-2-oxopentanoate => Pyruvate + Acetaldehyde. Acetaldehyde + Pyruvate <=> 4-Hydroxy-2-oxopentanoate (R00750, EC 4.1.3.39). Catalysed by 4-hydroxy 2-oxovalerate aldolase: HQN79_09410.
- trans-Cinnamate => cis-3-(3-Carboxyethenyl)-3,5-cyclohexadiene-1,2-diol. trans-Cinnamate + Oxygen + NADH + H+ <=> cis-3-(3-Carboxyethenyl)-3,5-cyclohexadiene-1,2-diol + NAD+ (R06783, EC 1.14.12.19). Catalysed by 3-phenylpropionate/trans-cinnamate dioxygenase ferredoxin reductase component: HQN79_04875.
- Phenylpropanoate => cis-3-(Carboxy-ethyl)-3,5-cyclo-hexadiene-1,2-diol. Phenylpropanoate + Oxygen + NADH + H+ <=> cis-3-(Carboxy-ethyl)-3,5-cyclo-hexadiene-1,2-diol + NAD+ (R06782, EC 1.14.12.19). Catalysed by 3-phenylpropionate/trans-cinnamate dioxygenase ferredoxin reductase component: HQN79_04875.
